One subsystem of S11_minglc_871_04-11-2021 (andreas-wagner-uzh/community-assembly-2022), a genome-scale metabolic model of an organism or community that the file does not name: 4 reactions.
The model file names no subsystems; reactions are grouped by the subsystem or pathway that their identifiers have in BiGG, VMH, KEGG or MetaCyc, so a group may be only a fragment of its pathway.

1. GTP 7,8-8,9-dihydrolase (pyrophosphate-forming)
   3 H2O + GTP -> PPi + for + 25drapp  (cytosol)

2. 2,5-Diamino-6-hydroxy-4-(5-phosphoribosylamino)-pyrimidine
   H2O + 25drapp -> NH3 + 5apru  (cytosol)

3. 6,7-Dimethyl-8-(1-D-ribityl)lumazine:6,7-dimethyl-8-(1-D-ribityl)
   4r5au + db4p -> 2 H2O + Phosphate + dmlz  (cytosol)

4. CTP:riboflavin 5'-phosphotransferase
   CTP + Riboflavin -> fmn + cdp  (cytosol)

Subsystem: Riboflavin metabolism